39490.0 (lanl/friendlyNets): Starch and sucrose metabolism
Organism: Eubacterium ramulus
7 reactions and 11 genes.
The model file names no subsystems; reactions are grouped by the subsystem or pathway that their identifiers have in BiGG, VMH, KEGG or MetaCyc, so a group may be only a fragment of its pathway.

1. Maltose:phosphate 1-beta-D-glucosyltransferase, EC 2.4.1.8
   Phosphate + Maltose <=> beta-D-Glucose 1-phosphate + D-Glucose  (cytosol)
   Genes: WP_270366691.1 or WP_270367645.1

2. Amylomaltase (maltotetraose), EC 2.4.1.25, 2.4.1.8, 3.2.1.20
   Maltose + Maltotetraose <=> D-Glucose + Maltopentaose  (cytosol)
   Genes: WP_270367431.1 or WP_270366697.1

3. Amylomaltase (maltopentaose), EC 2.4.1.25, 2.4.1.8, 3.2.1.20
   Maltose + Maltopentaose <=> Maltohexaose + D-Glucose  (cytosol)
   Genes: WP_270367431.1 or WP_270366697.1

4. Amylomaltase (maltotriose), EC 2.4.1.25, 2.4.1.8, 3.2.1.20
   Amylotriose + Maltose <=> D-Glucose + Maltotetraose  (cytosol)
   Genes: WP_270367431.1 or WP_270366697.1

5. cellobiose glucohydrolase, EC 3.2.1.21, 3.2.1.74
   CELB + H2O => 2 D-Glucose  (cytosol)
   Genes: WP_270368086.1 or WP_270366814.1

6. sucrose:phosphate alpha-D-glucosyltransferase, EC 2.4.1.7
   Phosphate + Sucrose <=> D-Fructose + Glucose-1-phosphate  (cytosol)
   Genes: WP_270366506.1

7. ATP:alpha-D-glucose-1-phosphate adenylyltransferase, EC 2.7.7.27
   ATP + Glucose-1-phosphate => ADPglucose + PPi  (cytosol)
   Genes: (WP_109214962.1 or WP_270362603.1 or WP_109214963.1) and WP_270362606.1